Cardiolipin Biosynthesis CL(i-13:0/i-18:0/a-21:0/i-13:0) (SMP0058922, PW059856)

Organism: Homo sapiens
Category: Disease

Summary
Cardiolipin (CL) is an important component of the inner mitochondrial membrane where it constitutes about 20% of the total lipid composition. It is essential for the optimal function of numerous enzymes that are involved in mitochondrial energy metabolism. (Wikipedia) Cardiolipin biosynthesis occurs mainly in the mitochondria, but there also exists an alternative synthesis route for CDP-diacylglycerol that takes place in the endoplasmic reticulum. This second route may supplement this pathway. All membrane-localized enzymes are coloured dark green in the image. First, dihydroxyacetone phosphate (or glycerone phosphate) from glycolysis is used by the cytosolic enzyme glycerol-3-phosphate dehydrogenase [NAD(+)] to synthesize sn-glycerol 3-phosphate. Second, the mitochondrial outer membrane enzyme glycerol-3-phosphate acyltransferase esterifies an acyl-group to the sn-1 position of sn-glycerol 3-phosphate to form 1-acyl-sn-glycerol 3-phosphate (lysophosphatidic acid or LPA). Third, the enzyme 1-acyl-sn-glycerol-3-phosphate acyltransferase converts LPA into phosphatidic acid (PA or 1,2-diacyl-sn-glycerol 3-phosphate) by esterifying an acyl-group to the sn-2 position of the glycerol backbone. PA is then transferred to the inner mitochondrial membrane to continue cardiolipin synthesis. Fourth, magnesium-dependent phosphatidate cytidylyltransferase catalyzes the conversion of PA into CDP-diacylglycerol. Fifth, CDP-diacylglycerol--glycerol-3-phosphate 3-phosphatidyltransferase synthesizes phosphatidylglycerophosphate (PGP). Sixth, phosphatidylglycerophosphatase and protein-tyrosine phosphatase dephosphorylates PGP to form phosphatidylglycerol (PG). Last, cardiolipin synthase catalyzes the synthesis of cardiolipin by transferring a phosphatidyl group from a second CDP-diacylglycerol to PG. It requires a divalent metal cation cofactor. Newly synthesized cardiolipins undergo remodeling, a process carried out by the enzyme tafazzin. A mutated tafazzin gene disrupts this post-synthetic remodeling and causes Barth syndrome (BTHS), an X-linked human disease (PMID: 16973164). BTHS patients seem to lack acyl specificity and consequently, many potential cardiolipin species can exist (PMID: 16226238).

Proteins
Phosphatidate cytidylyltransferase 2 (CDS2, O95674); Cardiolipin synthase (CRLS1, Q9UJA2); CDP-diacylglycerol--glycerol-3-phosphate 3-phosphatidyltransferase, mitochondrial (PGS1, Q32NB8); Glycerol-3-phosphate acyltransferase 1, mitochondrial (GPAM, Q9HCL2); Glycerol-3-phosphate dehydrogenase [NAD(+)], cytoplasmic (GPD1, P21695); Phosphatidylglycerophosphatase and protein-tyrosine phosphatase 1 (PTPMT1, Q8WUK0); 1-acyl-sn-glycerol-3-phosphate acyltransferase epsilon (AGPAT5, Q9NUQ2)

Metabolites
CDP-DG(a-21:0/i-13:0); CDP-DG(i-13:0/i-18:0); CL(i-13:0/i-18:0/a-21:0/i-13:0); Coenzyme A; Cytidine monophosphate; Cytidine triphosphate; Dihydroxyacetone phosphate; Glycerol 3-phosphate; Hydrogen Ion; Isooctadecanoyl-CoA; Isotridecanoyl-CoA; LPA(i-13:0/0:0); NAD; NADH; PA(i-13:0/i-18:0); PG(i-13:0/i-18:0); PGP(i-13:0/i-18:0); Phosphate; Pyrophosphate; Water

Reactions
1. NADH + Dihydroxyacetone phosphate + Hydrogen Ion => NAD + Glycerol 3-phosphate; catalyst: Glycerol-3-phosphate dehydrogenase [NAD(+)], cytoplasmic (GPD1)
2. Isotridecanoyl-CoA + Glycerol 3-phosphate => Coenzyme A + LPA(i-13:0/0:0); catalyst: Glycerol-3-phosphate acyltransferase 1, mitochondrial (GPAM)
3. LPA(i-13:0/0:0) + Isooctadecanoyl-CoA => Coenzyme A + PA(i-13:0/i-18:0); catalyst: 1-acyl-sn-glycerol-3-phosphate acyltransferase epsilon (AGPAT5)
4. Cytidine triphosphate + PA(i-13:0/i-18:0) => CDP-DG(i-13:0/i-18:0) + Pyrophosphate; catalyst: Phosphatidate cytidylyltransferase 2 (CDS2); EC 2.7.7.41
5. CDP-DG(i-13:0/i-18:0) + Glycerol 3-phosphate => Cytidine monophosphate + PGP(i-13:0/i-18:0); catalyst: CDP-diacylglycerol--glycerol-3-phosphate 3-phosphatidyltransferase, mitochondrial (PGS1); EC 2.7.8.5
6. PGP(i-13:0/i-18:0) + Water => PG(i-13:0/i-18:0) + Phosphate; catalyst: Phosphatidylglycerophosphatase and protein-tyrosine phosphatase 1 (PTPMT1)
7. PG(i-13:0/i-18:0) + CDP-DG(a-21:0/i-13:0) => Cytidine monophosphate + CL(i-13:0/i-18:0/a-21:0/i-13:0); catalyst: Cardiolipin synthase (CRLS1)

Linked pathways
Glycolysis via Dihydroxyacetone phosphate

References
PMID 16678169, PMID 21173190, PMID 22409430, PMID 18238778, PMID 16460752, PMID 24549054, PMID 7772607, PMID 14702039, PMID 17974005